One subsystem of iIT341_mseed (MGXlab/DNNGIOR), a genome-scale metabolic model of Helicobacter pylori 26695: 5 reactions and 6 genes.
The model file names no subsystems; reactions are grouped by the subsystem or pathway that their identifiers have in BiGG, VMH, KEGG or MetaCyc, so a group may be only a fragment of its pathway.

- Chorismate + Ammonium → Anthranilate + H2O + H+ + Pyruvate in the cytosol. Anthranilate synthase 2 (EC 4.1.3.27), encoded by HP1282 and HP1281.
- Anthranilate + 5-Phospho-alpha-D-ribose 1-diphosphate → Diphosphate + N-(5-Phospho-D-ribosyl)anthranilate in the cytosol. Anthranilate phosphoribosyltransferase (EC 2.4.2.18), encoded by trpD [HP1280].
- N-(5-Phospho-D-ribosyl)anthranilate → 1-(2-Carboxyphenylamino)-1-deoxy-D-ribulose 5-phosphate in the cytosol. Phosphoribosylanthranilate isomerase (irreversible) (EC 5.3.1.24), encoded by HP1279.
- H+ + Prephenate → CO2 + H2O + Phenylpyruvate in the cytosol. Prephenate dehydratase (EC 4.2.1.91, 4.2.1.51), no gene assigned.
- Indole + L-Serine → H2O + L-Tryptophan in the cytosol. Tryptophan synthase (indole) (EC 4.2.1.122, 4.2.1.20), encoded by HP1278 and trpA [HP1277].

Subsystem: Phenylalanine, tyrosine and tryptophan biosynthesis